One subsystem of KBase model GCF_001750165.1, a genome-scale metabolic model of Pseudoalteromonas luteoviolacea: 9 reactions and 11 genes.
The model file names no subsystems; reactions are grouped by the subsystem or pathway that their identifiers have in BiGG, VMH, KEGG or MetaCyc, so a group may be only a fragment of its pathway.

1. Cob(1)alamin transport via ABC system, EC 3.6.3.33
   H2O [cytosol] + ATP [cytosol] + Cbl [extracellular space] → ADP [cytosol] + Phosphate [cytosol] + H+ [cytosol] + Cbl [cytosol]
   Genes: S4054249_RS18335 and S4054249_RS14170 and S4054249_RS05030 and S4054249_RS05065

2. Na+/glutamate symport
   L-Glutamate [extracellular space] + Na+ [extracellular space] ⇌ L-Glutamate [cytosol] + Na+ [cytosol]
   Genes: S4054249_RS15360 and S4054249_RS25245 and S4054249_RS11465

3. arginine/ornithine antiporter
   L-Arginine [extracellular space] + Ornithine [cytosol] ⇌ L-Arginine [cytosol] + Ornithine [extracellular space]
   Genes: S4054249_RS10715

4. acetoacetate transport via proton symport
   H+ [extracellular space] + Acetoacetate [extracellular space] ⇌ H+ [cytosol] + Acetoacetate [cytosol]
   Genes: S4054249_RS19210

5. Butyrate transport via proton symport, reversible
   H+ [extracellular space] + Butyrate [extracellular space] ⇌ H+ [cytosol] + Butyrate [cytosol]
   Genes: S4054249_RS19210

6. Glycine betaine transport via ABC system, EC 3.A.1.12.-
   H2O [cytosol] + ATP [cytosol] + BET [extracellular space] → ADP [cytosol] + Phosphate [cytosol] + H+ [cytosol] + BET [cytosol]
   Genes: S4054249_RS10160 and S4054249_RS12295

7. nonpolar-amino-acid-transporting ATPase, EC 3.6.3.22
   H2O [cytosol] + ATP [cytosol] + L-Proline [extracellular space] → ADP [cytosol] + Phosphate [cytosol] + H+ [cytosol] + L-Proline [cytosol]
   Genes: S4054249_RS10160 and S4054249_RS12295

8. manganese transport in via proton symport, EC 2.A.55.-.-
   Mn2+ [extracellular space] + H+ [extracellular space] → Mn2+ [cytosol] + H+ [cytosol]

9. D-glucose transport via PEP:Pyr PTS
   D-Glucose [extracellular space] + Phosphoenolpyruvate [cytosol] → Pyruvate [cytosol] + D-glucose-6-phosphate [cytosol]

Genes: S4054249_RS18335, S4054249_RS14170, S4054249_RS05030, S4054249_RS05065, S4054249_RS15360, S4054249_RS25245, S4054249_RS11465, S4054249_RS10715, S4054249_RS19210, S4054249_RS10160, S4054249_RS12295

Subsystem: Transport, Inner Membrane